# Metabolic pathways - Fundicoccus culcitae (part 1 of 5)
KEGG pathway fct01100
Organism: Fundicoccus culcitae (Prokaryotes > Bacteria > Bacilli > Fundicoccus)
Derived from the reference map by orthology, which does not show that the pathway is active here.
Class: Pathway map

## Fatty acid biosynthesis, elongation (module M00083, complete in this genome)
1) Acetyl-[acyl-carrier protein] + Malonyl-[acyl-carrier protein] <=> Acetoacetyl-[acp]. Acetyl-[acyl-carrier protein] + Malonyl-[acyl-carrier protein] <=> Acetoacetyl-[acp] + CO2 + Acyl-carrier protein (R04355, EC 2.3.1.179). Catalysed by 3-oxoacyl-[acyl-carrier-protein] synthase II: fabF (NRE15_00940).
2) Acetoacetyl-[acp] <=> (3R)-3-Hydroxybutanoyl-[acyl-carrier protein]. (3R)-3-Hydroxybutanoyl-[acyl-carrier protein] + NADP+ <=> Acetoacetyl-[acp] + NADPH + H+ (R04533, EC 1.1.1.100). Catalysed by 3-oxoacyl-[acyl-carrier protein] reductase: fabG (NRE15_00935), NRE15_04835, NRE15_07460.
3) (3R)-3-Hydroxybutanoyl-[acyl-carrier protein] <=> But-2-enoyl-[acyl-carrier protein]. (3R)-3-Hydroxybutanoyl-[acyl-carrier protein] <=> But-2-enoyl-[acyl-carrier protein] + H2O (R04428, EC 4.2.1.59). Catalysed by 3-hydroxyacyl-[acyl-carrier-protein] dehydratase: fabZ (NRE15_00950).
4) But-2-enoyl-[acyl-carrier protein] <=> Butyryl-[acp]. Butyryl-[acp] + NAD+ <=> But-2-enoyl-[acyl-carrier protein] + NADH + H+ (R04429, EC 1.3.1.9). Catalysed by enoyl-[acyl-carrier protein] reductase / trans-2-enoyl-CoA reductase (NAD+): NRE15_11835; enoyl-[acyl-carrier protein] reductase II: fabK (NRE15_00925).
5) Butyryl-[acp] + Malonyl-[acyl-carrier protein] <=> 3-Oxohexanoyl-[acp]. Butyryl-[acp] + Malonyl-[acyl-carrier protein] <=> 3-Oxohexanoyl-[acp] + CO2 + Acyl-carrier protein (R04952, EC 2.3.1.179). Catalysed by 3-oxoacyl-[acyl-carrier-protein] synthase II: fabF.
6) 3-Oxohexanoyl-[acp] <=> (3R)-3-Hydroxyhexanoyl-[acyl-carrier protein]. (3R)-3-Hydroxyhexanoyl-[acyl-carrier protein] + NADP+ <=> 3-Oxohexanoyl-[acp] + NADPH + H+ (R04953, EC 1.1.1.100). Catalysed by 3-oxoacyl-[acyl-carrier protein] reductase: fabG, NRE15_04835, NRE15_07460.
7) (3R)-3-Hydroxyhexanoyl-[acyl-carrier protein] <=> trans-Hex-2-enoyl-[acp]. (3R)-3-Hydroxyhexanoyl-[acyl-carrier protein] <=> trans-Hex-2-enoyl-[acp] + H2O (R04954, EC 4.2.1.59). Catalysed by 3-hydroxyacyl-[acyl-carrier-protein] dehydratase: fabZ.
8) trans-Hex-2-enoyl-[acp] <=> Hexanoyl-[acp]. Hexanoyl-[acp] + NAD+ <=> trans-Hex-2-enoyl-[acp] + NADH + H+ (R04955, EC 1.3.1.9). Catalysed by enoyl-[acyl-carrier protein] reductase / trans-2-enoyl-CoA reductase (NAD+): NRE15_11835; enoyl-[acyl-carrier protein] reductase II: fabK.
9) Hexanoyl-[acp] + Malonyl-[acyl-carrier protein] <=> 3-Oxooctanoyl-[acp]. Hexanoyl-[acp] + Malonyl-[acyl-carrier protein] <=> 3-Oxooctanoyl-[acp] + CO2 + Acyl-carrier protein (R04957, EC 2.3.1.179). Catalysed by 3-oxoacyl-[acyl-carrier-protein] synthase II: fabF.
10) 3-Oxooctanoyl-[acp] <=> (3R)-3-Hydroxyoctanoyl-[acyl-carrier protein]. (3R)-3-Hydroxyoctanoyl-[acyl-carrier protein] + NADP+ <=> 3-Oxooctanoyl-[acp] + NADPH + H+ (R04536, EC 1.1.1.100). Catalysed by 3-oxoacyl-[acyl-carrier protein] reductase: fabG, NRE15_04835, NRE15_07460.
11) (3R)-3-Hydroxyoctanoyl-[acyl-carrier protein] <=> trans-Oct-2-enoyl-[acp]. (3R)-3-Hydroxyoctanoyl-[acyl-carrier protein] <=> trans-Oct-2-enoyl-[acp] + H2O (R04537, EC 4.2.1.59). Catalysed by 3-hydroxyacyl-[acyl-carrier-protein] dehydratase: fabZ.
12) trans-Oct-2-enoyl-[acp] <=> Octanoyl-[acp]. Octanoyl-[acp] + NAD+ <=> trans-Oct-2-enoyl-[acp] + NADH + H+ (R04958, EC 1.3.1.9). Catalysed by enoyl-[acyl-carrier protein] reductase / trans-2-enoyl-CoA reductase (NAD+): NRE15_11835; enoyl-[acyl-carrier protein] reductase II: fabK.
13) Octanoyl-[acp] + Malonyl-[acyl-carrier protein] <=> 3-Oxodecanoyl-[acp]. Octanoyl-[acp] + Malonyl-[acyl-carrier protein] <=> 3-Oxodecanoyl-[acp] + CO2 + Acyl-carrier protein (R04960, EC 2.3.1.179). Catalysed by 3-oxoacyl-[acyl-carrier-protein] synthase II: fabF.
14) 3-Oxodecanoyl-[acp] <=> (3R)-3-Hydroxydecanoyl-[acyl-carrier protein]. (3R)-3-Hydroxydecanoyl-[acyl-carrier protein] + NADP+ <=> 3-Oxodecanoyl-[acp] + NADPH (R04534, EC 1.1.1.100). Catalysed by 3-oxoacyl-[acyl-carrier protein] reductase: fabG, NRE15_04835, NRE15_07460.
15) (3R)-3-Hydroxydecanoyl-[acyl-carrier protein] <=> trans-Dec-2-enoyl-[acp]. (3R)-3-Hydroxydecanoyl-[acyl-carrier protein] <=> trans-Dec-2-enoyl-[acp] + H2O (R04535, EC 4.2.1.59). Catalysed by 3-hydroxyacyl-[acyl-carrier-protein] dehydratase: fabZ.
16) trans-Dec-2-enoyl-[acp] <=> Decanoyl-[acp]. Decanoyl-[acp] + NAD+ <=> trans-Dec-2-enoyl-[acp] + NADH + H+ (R04961, EC 1.3.1.9). Catalysed by enoyl-[acyl-carrier protein] reductase / trans-2-enoyl-CoA reductase (NAD+): NRE15_11835; enoyl-[acyl-carrier protein] reductase II: fabK.
17) Decanoyl-[acp] + Malonyl-[acyl-carrier protein] <=> 3-Oxododecanoyl-[acp]. Decanoyl-[acp] + Malonyl-[acyl-carrier protein] <=> 3-Oxododecanoyl-[acp] + CO2 + Acyl-carrier protein (R04963, EC 2.3.1.179). Catalysed by 3-oxoacyl-[acyl-carrier-protein] synthase II: fabF.
18) 3-Oxododecanoyl-[acp] <=> (3R)-3-Hydroxydodecanoyl-[acyl-carrier protein]. (3R)-3-Hydroxydodecanoyl-[acyl-carrier protein] + NADP+ <=> 3-Oxododecanoyl-[acp] + NADPH + H+ (R04964, EC 1.1.1.100). Catalysed by 3-oxoacyl-[acyl-carrier protein] reductase: fabG, NRE15_04835, NRE15_07460.
19) (3R)-3-Hydroxydodecanoyl-[acyl-carrier protein] <=> trans-Dodec-2-enoyl-[acp]. (3R)-3-Hydroxydodecanoyl-[acyl-carrier protein] <=> trans-Dodec-2-enoyl-[acp] + H2O (R04965, EC 4.2.1.59). Catalysed by 3-hydroxyacyl-[acyl-carrier-protein] dehydratase: fabZ.
20) trans-Dodec-2-enoyl-[acp] <=> Dodecanoyl-[acyl-carrier protein]. Dodecanoyl-[acyl-carrier protein] + NAD+ <=> trans-Dodec-2-enoyl-[acp] + NADH + H+ (R04724, EC 1.3.1.9). Catalysed by enoyl-[acyl-carrier protein] reductase / trans-2-enoyl-CoA reductase (NAD+): NRE15_11835; enoyl-[acyl-carrier protein] reductase II: fabK.
21) Dodecanoyl-[acyl-carrier protein] + Malonyl-[acyl-carrier protein] <=> 3-Oxotetradecanoyl-[acp]. Dodecanoyl-[acyl-carrier protein] + Malonyl-[acyl-carrier protein] <=> 3-Oxotetradecanoyl-[acp] + CO2 + Acyl-carrier protein (R04726, EC 2.3.1.179). Catalysed by 3-oxoacyl-[acyl-carrier-protein] synthase II: fabF.
22) 3-Oxotetradecanoyl-[acp] <=> (3R)-3-Hydroxytetradecanoyl-[acyl-carrier protein]. (3R)-3-Hydroxytetradecanoyl-[acyl-carrier protein] + NADP+ <=> 3-Oxotetradecanoyl-[acp] + NADPH + H+ (R04566, EC 1.1.1.100). Catalysed by 3-oxoacyl-[acyl-carrier protein] reductase: fabG, NRE15_04835, NRE15_07460.
23) (3R)-3-Hydroxytetradecanoyl-[acyl-carrier protein] <=> trans-Tetradec-2-enoyl-[acp]. (3R)-3-Hydroxytetradecanoyl-[acyl-carrier protein] <=> trans-Tetradec-2-enoyl-[acp] + H2O (R04568, EC 4.2.1.59). Catalysed by 3-hydroxyacyl-[acyl-carrier-protein] dehydratase: fabZ.
24) trans-Tetradec-2-enoyl-[acp] <=> Tetradecanoyl-[acp]. Tetradecanoyl-[acp] + NAD+ <=> trans-Tetradec-2-enoyl-[acp] + NADH + H+ (R04966, EC 1.3.1.9). Catalysed by enoyl-[acyl-carrier protein] reductase / trans-2-enoyl-CoA reductase (NAD+): NRE15_11835; enoyl-[acyl-carrier protein] reductase II: fabK.
25) Tetradecanoyl-[acp] + Malonyl-[acyl-carrier protein] <=> 3-Oxohexadecanoyl-[acp]. Tetradecanoyl-[acp] + Malonyl-[acyl-carrier protein] <=> 3-Oxohexadecanoyl-[acp] + CO2 + Acyl-carrier protein (R04968, EC 2.3.1.179). Catalysed by 3-oxoacyl-[acyl-carrier-protein] synthase II: fabF.
26) 3-Oxohexadecanoyl-[acp] <=> (3R)-3-Hydroxypalmitoyl-[acyl-carrier protein]. (3R)-3-Hydroxypalmitoyl-[acyl-carrier protein] + NADP+ <=> 3-Oxohexadecanoyl-[acp] + NADPH + H+ (R04543, EC 1.1.1.100). Catalysed by 3-oxoacyl-[acyl-carrier protein] reductase: fabG, NRE15_04835, NRE15_07460.
27) (3R)-3-Hydroxypalmitoyl-[acyl-carrier protein] <=> trans-Hexadec-2-enoyl-[acp]. (3R)-3-Hydroxypalmitoyl-[acyl-carrier protein] <=> trans-Hexadec-2-enoyl-[acp] + H2O (R04544, EC 4.2.1.59). Catalysed by 3-hydroxyacyl-[acyl-carrier-protein] dehydratase: fabZ.
28) trans-Hexadec-2-enoyl-[acp] <=> Hexadecanoyl-[acp]. Hexadecanoyl-[acp] + NAD+ <=> trans-Hexadec-2-enoyl-[acp] + NADH + H+ (R04969, EC 1.3.1.9). Catalysed by enoyl-[acyl-carrier protein] reductase / trans-2-enoyl-CoA reductase (NAD+): NRE15_11835; enoyl-[acyl-carrier protein] reductase II: fabK.

## De novo purine biosynthesis, PRPP + glutamine => IMP (module M00048, complete in this genome)
1) 5-Phospho-alpha-D-ribose 1-diphosphate + L-Glutamine <=> 5-Phosphoribosylamine. 5-Phosphoribosylamine + Diphosphate + L-Glutamate <=> L-Glutamine + 5-Phospho-alpha-D-ribose 1-diphosphate + H2O (R01072, EC 2.4.2.14). Catalysed by amidophosphoribosyltransferase: purF (NRE15_05120).
2) 5-Phosphoribosylamine <=> 5'-Phosphoribosylglycinamide. ATP + 5-Phosphoribosylamine + Glycine <=> ADP + Orthophosphate + 5'-Phosphoribosylglycinamide (R04144, EC 6.3.4.13). Catalysed by phosphoribosylamine---glycine ligase: purD (NRE15_05100).
3) 5'-Phosphoribosylglycinamide <=> 5'-Phosphoribosyl-N-formylglycinamide. 10-Formyltetrahydrofolate + 5'-Phosphoribosylglycinamide <=> Tetrahydrofolate + 5'-Phosphoribosyl-N-formylglycinamide (R04325, EC 2.1.2.2). Catalysed by phosphoribosylglycinamide formyltransferase 1: purN (NRE15_05110).
4) 5'-Phosphoribosyl-N-formylglycinamide <=> 2-(Formamido)-N1-(5'-phosphoribosyl)acetamidine. ATP + 5'-Phosphoribosyl-N-formylglycinamide + L-Glutamine + H2O <=> ADP + Orthophosphate + 2-(Formamido)-N1-(5'-phosphoribosyl)acetamidine + L-Glutamate (R04463, EC 6.3.5.3). Catalysed by phosphoribosylformylglycinamidine synthase: NRE15_05080.
5) 2-(Formamido)-N1-(5'-phosphoribosyl)acetamidine <=> Aminoimidazole ribotide. ATP + 2-(Formamido)-N1-(5'-phosphoribosyl)acetamidine <=> ADP + Orthophosphate + Aminoimidazole ribotide (R04208, EC 6.3.3.1). Catalysed by phosphoribosylformylglycinamidine cyclo-ligase: purM (NRE15_05115).
6) Aminoimidazole ribotide <=> 5-Carboxyamino-1-(5-phospho-D-ribosyl)imidazole. ATP + Aminoimidazole ribotide + HCO3- <=> ADP + Orthophosphate + 5-Carboxyamino-1-(5-phospho-D-ribosyl)imidazole (R07404, EC 6.3.4.18). Catalysed by 5-(carboxyamino)imidazole ribonucleotide synthase: purK (NRE15_05090), NRE15_13175.
7) 5-Carboxyamino-1-(5-phospho-D-ribosyl)imidazole <=> 1-(5-Phospho-D-ribosyl)-5-amino-4-imidazolecarboxylate (R07405, EC 5.4.99.18). Catalysed by 5-(carboxyamino)imidazole ribonucleotide mutase: purE (NRE15_05095).
8) 1-(5-Phospho-D-ribosyl)-5-amino-4-imidazolecarboxylate <=> 1-(5'-Phosphoribosyl)-5-amino-4-(N-succinocarboxamide)-imidazole. ATP + 1-(5-Phospho-D-ribosyl)-5-amino-4-imidazolecarboxylate + L-Aspartate <=> ADP + Orthophosphate + 1-(5'-Phosphoribosyl)-5-amino-4-(N-succinocarboxamide)-imidazole (R04591, EC 6.3.2.6). Catalysed by phosphoribosylaminoimidazole-succinocarboxamide synthase: NRE15_05085.
9) 1-(5'-Phosphoribosyl)-5-amino-4-(N-succinocarboxamide)-imidazole <=> 1-(5'-Phosphoribosyl)-5-amino-4-imidazolecarboxamide. 1-(5'-Phosphoribosyl)-5-amino-4-(N-succinocarboxamide)-imidazole <=> Fumarate + 1-(5'-Phosphoribosyl)-5-amino-4-imidazolecarboxamide (R04559, EC 4.3.2.2). Catalysed by adenylosuccinate lyase: purB (NRE15_02355).
10) 1-(5'-Phosphoribosyl)-5-amino-4-imidazolecarboxamide <=> 1-(5'-Phosphoribosyl)-5-formamido-4-imidazolecarboxamide. 10-Formyltetrahydrofolate + 1-(5'-Phosphoribosyl)-5-amino-4-imidazolecarboxamide <=> Tetrahydrofolate + 1-(5'-Phosphoribosyl)-5-formamido-4-imidazolecarboxamide (R04560, EC 2.1.2.3). Catalysed by phosphoribosylaminoimidazolecarboxamide formyltransferase / IMP cyclohydrolase: purH (NRE15_05105).
11) 1-(5'-Phosphoribosyl)-5-formamido-4-imidazolecarboxamide <=> IMP. IMP + H2O <=> 1-(5'-Phosphoribosyl)-5-formamido-4-imidazolecarboxamide (R01127, EC 3.5.4.10). Catalysed by phosphoribosylaminoimidazolecarboxamide formyltransferase / IMP cyclohydrolase: purH.

## Lysine biosynthesis, DAP aminotransferase pathway, aspartate => lysine (module M00527, complete in this genome)
1) L-Aspartate <=> 4-Phospho-L-aspartate. ATP + L-Aspartate <=> ADP + 4-Phospho-L-aspartate (R00480, EC 2.7.2.4). Catalysed by aspartate kinase: NRE15_06835.
2) 4-Phospho-L-aspartate <=> L-Aspartate 4-semialdehyde. L-Aspartate 4-semialdehyde + Orthophosphate + NADP+ <=> 4-Phospho-L-aspartate + NADPH + H+ (R02291, EC 1.2.1.11). Catalysed by aspartate-semialdehyde dehydrogenase: NRE15_14385.
3) L-Aspartate 4-semialdehyde <=> (2S,4S)-4-Hydroxy-2,3,4,5-tetrahydrodipicolinate. L-Aspartate 4-semialdehyde + Pyruvate <=> (2S,4S)-4-Hydroxy-2,3,4,5-tetrahydrodipicolinate + H2O (R10147, EC 4.3.3.7). Catalysed by 4-hydroxy-tetrahydrodipicolinate synthase: NRE15_03730, dapA (NRE15_12830), dapA (NRE15_14395).
4) (2S,4S)-4-Hydroxy-2,3,4,5-tetrahydrodipicolinate <=> 2,3,4,5-Tetrahydrodipicolinate. 2,3,4,5-Tetrahydrodipicolinate + NAD+ + H2O <=> (2S,4S)-4-Hydroxy-2,3,4,5-tetrahydrodipicolinate + NADH + H+ (R04198, EC 1.17.1.8). Catalysed by 4-hydroxy-tetrahydrodipicolinate reductase: dapB (NRE15_14400). Alternatively: 2,3,4,5-Tetrahydrodipicolinate + NADP+ + H2O <=> (2S,4S)-4-Hydroxy-2,3,4,5-tetrahydrodipicolinate + NADPH + H+ (R04199, EC 1.17.1.8). Catalysed by 4-hydroxy-tetrahydrodipicolinate reductase: dapB.
5) 2,3,4,5-Tetrahydrodipicolinate <=> LL-2,6-Diaminoheptanedioate. LL-2,6-Diaminoheptanedioate + 2-Oxoglutarate <=> 2,3,4,5-Tetrahydrodipicolinate + L-Glutamate + H2O (R07613, EC 2.6.1.83). Catalysed by LL-diaminopimelate aminotransferase: NRE15_05195, NRE15_14405.
6) LL-2,6-Diaminoheptanedioate <=> meso-2,6-Diaminoheptanedioate (R02735, EC 5.1.1.7). Catalysed by diaminopimelate epimerase: dapF (NRE15_05200).
7) meso-2,6-Diaminoheptanedioate <=> L-Lysine. meso-2,6-Diaminoheptanedioate <=> L-Lysine + CO2 (R00451, EC 4.1.1.20). Catalysed by diaminopimelate decarboxylase: lysA (NRE15_14390).

## Deoxyribonucleotide biosynthesis, ADP/GDP/CDP/UDP => dATP/dGTP/dCTP/dUTP (module M00053, complete in this genome)
1) ADP <=> dADP. dADP + Thioredoxin disulfide + H2O <=> Thioredoxin + ADP (R02017, EC 1.17.4.1). Catalysed by ribonucleoside-diphosphate reductase alpha chain: nrdE (NRE15_07740), NRE15_08180; ribonucleoside-diphosphate reductase beta chain: nrdF (NRE15_07735).
2) dADP <=> dATP. ATP + dADP <=> ADP + dATP (R01137, EC 2.7.4.6). Catalysed by nucleoside-diphosphate kinase: ndk (NRE15_02735).
3) New starting compound: GDP <=> dGDP. dGDP + Thioredoxin disulfide + H2O <=> GDP + Thioredoxin (R02019, EC 1.17.4.1). Catalysed by ribonucleoside-diphosphate reductase alpha chain: nrdE, NRE15_08180; ribonucleoside-diphosphate reductase beta chain: nrdF.
4) dGDP <=> dGTP. ATP + dGDP <=> ADP + dGTP (R01857, EC 2.7.4.6). Catalysed by nucleoside-diphosphate kinase: ndk.
5) New starting compound: CDP <=> dCDP. dCDP + Thioredoxin disulfide + H2O <=> Thioredoxin + CDP (R02024, EC 1.17.4.1). Catalysed by ribonucleoside-diphosphate reductase alpha chain: nrdE, NRE15_08180; ribonucleoside-diphosphate reductase beta chain: nrdF.
6) dCDP <=> dCTP. ATP + dCDP <=> ADP + dCTP (R02326, EC 2.7.4.6). Catalysed by nucleoside-diphosphate kinase: ndk.
7) New starting compound: UDP <=> dUDP. dUDP + Thioredoxin disulfide + H2O <=> Thioredoxin + UDP (R02018, EC 1.17.4.1). Catalysed by ribonucleoside-diphosphate reductase alpha chain: nrdE, NRE15_08180; ribonucleoside-diphosphate reductase beta chain: nrdF.
8) dUDP <=> dUTP. ATP + dUDP <=> ADP + dUTP (R02331, EC 2.7.4.6). Catalysed by nucleoside-diphosphate kinase: ndk.

## UDP-MurNAc biosynthesis, Fru-6P => UDP-MurNAc (module M00995, complete in this genome)
1) D-Fructose 6-phosphate <=> D-Glucosamine 6-phosphate. L-Glutamine + D-Fructose 6-phosphate <=> L-Glutamate + D-Glucosamine 6-phosphate (R00768, EC 2.6.1.16). Catalysed by glutamine---fructose-6-phosphate transaminase (isomerizing): glmS (NRE15_13440).
2) D-Glucosamine 6-phosphate <=> alpha-D-Glucosamine 1-phosphate. alpha-D-Glucosamine 1-phosphate <=> D-Glucosamine 6-phosphate (R02060, EC 5.4.2.10). Catalysed by phosphoglucosamine mutase: glmM (NRE15_08655).
3) alpha-D-Glucosamine 1-phosphate <=> N-Acetyl-alpha-D-glucosamine 1-phosphate. Acetyl-CoA + alpha-D-Glucosamine 1-phosphate <=> CoA + N-Acetyl-alpha-D-glucosamine 1-phosphate (R05332, EC 2.3.1.157). Catalysed by bifunctional UDP-N-acetylglucosamine pyrophosphorylase / glucosamine-1-phosphate N-acetyltransferase: glmU (NRE15_08460).
4) N-Acetyl-alpha-D-glucosamine 1-phosphate <=> UDP-N-acetyl-alpha-D-glucosamine. UTP + N-Acetyl-alpha-D-glucosamine 1-phosphate <=> Diphosphate + UDP-N-acetyl-alpha-D-glucosamine (R00416, EC 2.7.7.23). Catalysed by bifunctional UDP-N-acetylglucosamine pyrophosphorylase / glucosamine-1-phosphate N-acetyltransferase: glmU.
5) UDP-N-acetyl-alpha-D-glucosamine <=> UDP-N-acetyl-3-(1-carboxyvinyl)-D-glucosamine. Phosphoenolpyruvate + UDP-N-acetyl-alpha-D-glucosamine <=> UDP-N-acetyl-3-(1-carboxyvinyl)-D-glucosamine + Orthophosphate (R00660, EC 2.5.1.7). Catalysed by UDP-N-acetylglucosamine 1-carboxyvinyltransferase: NRE15_09795, murA (NRE15_14105).
6) UDP-N-acetyl-3-(1-carboxyvinyl)-D-glucosamine <=> UDP-N-acetylmuramate. UDP-N-acetylmuramate + NAD+ <=> UDP-N-acetyl-3-(1-carboxyvinyl)-D-glucosamine + NADH + H+ (R03191, EC 1.3.1.98). Catalysed by UDP-N-acetylmuramate dehydrogenase: murB (NRE15_07700). Alternatively: UDP-N-acetylmuramate + NADP+ <=> UDP-N-acetyl-3-(1-carboxyvinyl)-D-glucosamine + NADPH + H+ (R03192, EC 1.3.1.98). Catalysed by UDP-N-acetylmuramate dehydrogenase: murB.

## Glycolysis, core module involving three-carbon compounds (module M00002, complete in this genome)
1) Glycerone phosphate <=> D-Glyceraldehyde 3-phosphate. D-Glyceraldehyde 3-phosphate <=> Glycerone phosphate (R01015, EC 5.3.1.1). Catalysed by triosephosphate isomerase (TIM): tpiA (NRE15_00635).
2) D-Glyceraldehyde 3-phosphate <=> 3-Phospho-D-glyceroyl phosphate. D-Glyceraldehyde 3-phosphate + Orthophosphate + NAD+ <=> 3-Phospho-D-glyceroyl phosphate + NADH + H+ (R01061, EC 1.2.1.12). Catalysed by glyceraldehyde 3-phosphate dehydrogenase (phosphorylating): gap (NRE15_00625).
3) 3-Phospho-D-glyceroyl phosphate <=> 3-Phospho-D-glycerate. ATP + 3-Phospho-D-glycerate <=> ADP + 3-Phospho-D-glyceroyl phosphate (R01512, EC 2.7.2.3). Catalysed by phosphoglycerate kinase: NRE15_00630.
4) 3-Phospho-D-glycerate <=> 2-Phospho-D-glycerate. 2-Phospho-D-glycerate <=> 3-Phospho-D-glycerate (R01518, EC 5.4.2.12). Catalysed by 2,3-bisphosphoglycerate-independent phosphoglycerate mutase: gpmI (NRE15_00640).
5) 2-Phospho-D-glycerate <=> Phosphoenolpyruvate. 2-Phospho-D-glycerate <=> Phosphoenolpyruvate + H2O (R00658, EC 4.2.1.11). Catalysed by enolase 1/2/3: eno (NRE15_00645).
6) Phosphoenolpyruvate <=> Pyruvate. ATP + Pyruvate <=> ADP + Phosphoenolpyruvate (R00200, EC 2.7.1.40). Catalysed by pyruvate kinase: NRE15_02350, pyk (NRE15_02575).

## Threonine biosynthesis, aspartate => homoserine => threonine (module M00018, complete in this genome)
1) L-Aspartate <=> 4-Phospho-L-aspartate. Reaction R00480 (NRE15_06835), as in step 1 of module M00527.
2) 4-Phospho-L-aspartate <=> L-Aspartate 4-semialdehyde. Reaction R02291 (NRE15_14385), as in step 2 of module M00527.
3) L-Aspartate 4-semialdehyde <=> L-Homoserine. L-Homoserine + NAD+ <=> L-Aspartate 4-semialdehyde + NADH + H+ (R01773, EC 1.1.1.3). Catalysed by homoserine dehydrogenase: NRE15_04160, NRE15_04745. Alternatively: L-Homoserine + NADP+ <=> L-Aspartate 4-semialdehyde + NADPH + H+ (R01775, EC 1.1.1.3). Catalysed by homoserine dehydrogenase: NRE15_04160, NRE15_04745.
4) L-Homoserine <=> O-Phospho-L-homoserine. ATP + L-Homoserine <=> ADP + O-Phospho-L-homoserine (R01771, EC 2.7.1.39). Catalysed by homoserine kinase: thrB (NRE15_04150), thrB (NRE15_04735).
5) O-Phospho-L-homoserine <=> L-Threonine. O-Phospho-L-homoserine + H2O <=> L-Threonine + Orthophosphate (R01466, EC 4.2.3.1). Catalysed by threonine synthase: thrC (NRE15_04155), thrC (NRE15_04740).

## Pyrimidine deoxyribonucleotide biosynthesis, UDP => dTTP (module M00938, complete in this genome)
1) UDP <=> dUDP. Reaction R02018 (nrdE, NRE15_08180, nrdF), as in step 7 of module M00053.
2) dUDP <=> dUTP. Reaction R02331 (ndk), as in step 8 of module M00053.
3) dUTP <=> dUMP. dUTP + H2O <=> dUMP + Diphosphate (R02100, EC 3.6.1.23). Catalysed by dUTP diphosphatase: NRE15_08995.
4) dUMP <=> dTMP. dUMP + 5,10-Methylenetetrahydrofolate <=> Dihydrofolate + dTMP (R02101, EC 2.1.1.45). Catalysed by thymidylate synthase: NRE15_01790.
5) dTMP <=> dTDP. ATP + dTMP <=> ADP + dTDP (R02094, EC 2.7.4.9). Catalysed by dTMP kinase: tmk (NRE15_09530).
6) dTDP <=> dTTP. ATP + dTDP <=> ADP + dTTP (R02093, EC 2.7.4.6). Catalysed by nucleoside-diphosphate kinase: ndk.

## Guanine ribonucleotide biosynthesis, IMP => GDP,GTP (module M00050, complete in this genome)
1) IMP <=> Xanthosine 5'-phosphate. IMP + NAD+ + H2O <=> Xanthosine 5'-phosphate + NADH + H+ (R01130, EC 1.1.1.205). Catalysed by IMP dehydrogenase: guaB (NRE15_09250).
2) Xanthosine 5'-phosphate <=> GMP. ATP + Xanthosine 5'-phosphate + Ammonia <=> AMP + Diphosphate + GMP (R01230, EC 6.3.5.2). Catalysed by GMP synthase (glutamine-hydrolysing): guaA (NRE15_07600). Alternatively: ATP + Xanthosine 5'-phosphate + L-Glutamine + H2O <=> AMP + Diphosphate + GMP + L-Glutamate (R01231, EC 6.3.5.2). Catalysed by GMP synthase (glutamine-hydrolysing): guaA.
3) GMP <=> GDP. ATP + GMP <=> ADP + GDP (R00332, EC 2.7.4.8). Catalysed by guanylate kinase: gmk (NRE15_14535).
4) GDP <=> GTP. ATP + GDP <=> ADP + GTP (R00330, EC 2.7.4.6). Catalysed by nucleoside-diphosphate kinase: ndk.

## Pyrimidine ribonucleotide biosynthesis, UMP => UDP/UTP,CDP/CTP (module M00052, complete in this genome)
1) UMP <=> UDP. ATP + UMP <=> ADP + UDP (R00158, EC 2.7.4.22). Catalysed by uridylate kinase: pyrH (NRE15_03040).
2) UDP <=> UTP. ATP + UDP <=> ADP + UTP (R00156, EC 2.7.4.6). Catalysed by nucleoside-diphosphate kinase: ndk.
3) UTP <=> CTP. ATP + UTP + Ammonia <=> ADP + Orthophosphate + CTP (R00571, EC 6.3.4.2). Catalysed by CTP synthase: NRE15_09725. Alternatively: ATP + UTP + L-Glutamine + H2O <=> ADP + Orthophosphate + CTP + L-Glutamate (R00573, EC 6.3.4.2). Catalysed by CTP synthase: NRE15_09725.
4) CTP <=> CDP. ATP + CDP <=> ADP + CTP (R00570, EC 2.7.4.6). Catalysed by nucleoside-diphosphate kinase: ndk.

## Pentose phosphate pathway, oxidative phase, glucose-6P => ribulose-5P (module M00006, complete in this genome)
1) beta-D-Glucose 6-phosphate <=> D-Glucono-1,5-lactone 6-phosphate. beta-D-Glucose 6-phosphate + NADP+ <=> D-Glucono-1,5-lactone 6-phosphate + NADPH + H+ (R02736, EC 1.1.1.363, 1.1.1.49). Catalysed by glucose-6-phosphate 1-dehydrogenase: zwf (NRE15_02760). Alternatively: beta-D-Glucose 6-phosphate + NAD+ <=> D-Glucono-1,5-lactone 6-phosphate + NADH + H+ (R10907, EC 1.1.1.363). Catalysed by glucose-6-phosphate 1-dehydrogenase: zwf.
2) D-Glucono-1,5-lactone 6-phosphate <=> 6-Phospho-D-gluconate. D-Glucono-1,5-lactone 6-phosphate + H2O <=> 6-Phospho-D-gluconate (R02035, EC 3.1.1.31). Catalysed by 6-phosphogluconolactonase: NRE15_13970.
3) 6-Phospho-D-gluconate <=> D-Ribulose 5-phosphate. 6-Phospho-D-gluconate + NADP+ <=> D-Ribulose 5-phosphate + CO2 + NADPH + H+ (R01528, EC 1.1.1.44). Catalysed by 6-phosphogluconate dehydrogenase: gnd (NRE15_10920), gndA (NRE15_10965). Alternatively: 6-Phospho-D-gluconate + NAD+ <=> D-Ribulose 5-phosphate + CO2 + NADH + H+ (R10221, EC 1.1.1.343). Catalysed by 6-phosphogluconate dehydrogenase: gnd, gndA.

## Coenzyme A biosynthesis, pantothenate => CoA (module M00120, complete in this genome)
1) Pantothenate <=> D-4'-Phosphopantothenate. ATP + Pantothenate <=> ADP + D-4'-Phosphopantothenate (R03018, EC 2.7.1.33). Catalysed by type I pantothenate kinase: coaA (NRE15_07605).
2) D-4'-Phosphopantothenate <=> (R)-4'-Phosphopantothenoyl-L-cysteine. CTP + D-4'-Phosphopantothenate + L-Cysteine <=> CMP + Diphosphate + (R)-4'-Phosphopantothenoyl-L-cysteine (R04231, EC 6.3.2.5). Catalysed by phosphopantothenoylcysteine decarboxylase / phosphopantothenate---cysteine ligase: coaBC (NRE15_12465).
3) (R)-4'-Phosphopantothenoyl-L-cysteine <=> Pantetheine 4'-phosphate. (R)-4'-Phosphopantothenoyl-L-cysteine <=> Pantetheine 4'-phosphate + CO2 (R03269, EC 4.1.1.36). Catalysed by phosphopantothenoylcysteine decarboxylase / phosphopantothenate---cysteine ligase: coaBC.
4) Pantetheine 4'-phosphate <=> Dephospho-CoA. ATP + Pantetheine 4'-phosphate <=> Diphosphate + Dephospho-CoA (R03035, EC 2.7.7.3). Catalysed by pantetheine-phosphate adenylyltransferase: coaD (NRE15_01055).
5) Dephospho-CoA <=> CoA. ATP + Dephospho-CoA <=> ADP + CoA (R00130, EC 2.7.1.24). Catalysed by dephospho-CoA kinase: coaE (NRE15_00400).

## Adenine ribonucleotide biosynthesis, IMP => ADP,ATP (module M00049, complete in this genome)
1) IMP <=> N6-(1,2-Dicarboxyethyl)-AMP. GTP + IMP + L-Aspartate <=> GDP + Orthophosphate + N6-(1,2-Dicarboxyethyl)-AMP (R01135, EC 6.3.4.4). Catalysed by adenylosuccinate synthase: NRE15_09040.
2) N6-(1,2-Dicarboxyethyl)-AMP <=> AMP. N6-(1,2-Dicarboxyethyl)-AMP <=> Fumarate + AMP (R01083, EC 4.3.2.2). Catalysed by adenylosuccinate lyase: purB.
3) AMP <=> ADP. ATP + AMP <=> 2 ADP (R00127, EC 2.7.4.3). Catalysed by adenylate kinase: NRE15_07930, NRE15_10275.
4) ADP <=> ATP. ATP + NDP <=> ADP + Nucleoside triphosphate (R00331, EC 2.7.4.6). Catalysed by nucleoside-diphosphate kinase: ndk.

## C1-unit interconversion, prokaryotes (module M00140, complete in this genome)
1) Tetrahydrofolate <=> 5,10-Methylenetetrahydrofolate. 5,10-Methylenetetrahydrofolate + Glycine + H2O <=> Tetrahydrofolate + L-Serine (R00945, EC 2.1.2.1). Catalysed by glycine hydroxymethyltransferase: NRE15_11790, NRE15_14025.
2) 5,10-Methylenetetrahydrofolate <=> 5,10-Methenyltetrahydrofolate. 5,10-Methylenetetrahydrofolate + NADP+ <=> 5,10-Methenyltetrahydrofolate + NADPH (R01220, EC 1.5.1.5). Catalysed by methylenetetrahydrofolate dehydrogenase (NADP+) / methenyltetrahydrofolate cyclohydrolase: NRE15_11815.
3) 5,10-Methenyltetrahydrofolate <=> 10-Formyltetrahydrofolate. 5,10-Methenyltetrahydrofolate + H2O <=> 10-Formyltetrahydrofolate + H+ (R01655, EC 3.5.4.9). Catalysed by methylenetetrahydrofolate dehydrogenase (NADP+) / methenyltetrahydrofolate cyclohydrolase: NRE15_11815; methenyltetrahydrofolate cyclohydrolase: NRE15_11810.
4) 10-Formyltetrahydrofolate <=> Tetrahydrofolate. Tetrahydrofolate + Formate + ATP <=> ADP + Orthophosphate + 10-Formyltetrahydrofolate (R00943, EC 6.3.4.3). Catalysed by formate--tetrahydrofolate ligase: NRE15_11800.

## Glycine cleavage system (module M00621, complete in this genome)
1) Glycine + Lipoylprotein <=> [Protein]-S8-aminomethyldihydrolipoyllysine + CO2 (R03425, EC 1.4.4.2). Catalysed by glycine cleavage system P protein (glycine dehydrogenase) subunit 1: gcvPA (NRE15_01475); glycine cleavage system P protein (glycine dehydrogenase) subunit 2: gcvPB (NRE15_01470).
2) [Protein]-S8-aminomethyldihydrolipoyllysine + Tetrahydrofolate <=> Dihydrolipoylprotein + 5,10-Methylenetetrahydrofolate + Ammonia (R04125, EC 2.1.2.10). Catalysed by glycine cleavage system T protein (aminomethyltransferase): gcvT (NRE15_01485), NRE15_11830.
3) Dihydrolipoylprotein <=> Lipoylprotein. Dihydrolipoylprotein + NAD+ <=> Lipoylprotein + NADH + H+ (R03815, EC 1.8.1.4). Catalysed by dihydrolipoyl dehydrogenase: lpdA (NRE15_01010).
4) From the substrate of step 2: Glycine + Tetrahydrofolate <=> Ammonia + 5,10-Methylenetetrahydrofolate. Glycine + Tetrahydrofolate + NAD+ <=> 5,10-Methylenetetrahydrofolate + Ammonia + CO2 + NADH + H+ (R01221, EC 1.4.1.27). Catalysed by glycine cleavage system P protein (glycine dehydrogenase) subunit 1: gcvPA; glycine cleavage system P protein (glycine dehydrogenase) subunit 2: gcvPB; dihydrolipoyl dehydrogenase: lpdA; glycine cleavage system T protein (aminomethyltransferase): gcvT, NRE15_11830; glycine cleavage system H protein: gcvH (NRE15_01480).

## Galactose degradation, Leloir pathway, galactose => alpha-D-glucose-1P (module M00632, complete in this genome)
1) D-Galactose <=> alpha-D-Galactose (R10619, EC 5.1.3.3). Catalysed by aldose 1-epimerase: NRE15_02035.
2) alpha-D-Galactose <=> alpha-D-Galactose 1-phosphate. ATP + alpha-D-Galactose <=> ADP + alpha-D-Galactose 1-phosphate (R01092, EC 2.7.1.6). Catalysed by galactokinase: NRE15_02040, NRE15_12070.
3) alpha-D-Galactose 1-phosphate + UDP-glucose <=> UDP-alpha-D-galactose + D-Glucose 1-phosphate. UDP-glucose + alpha-D-Galactose 1-phosphate <=> D-Glucose 1-phosphate + UDP-alpha-D-galactose (R00955, EC 2.7.7.12). Catalysed by UDPglucose--hexose-1-phosphate uridylyltransferase: galT (NRE15_02045).
4) UDP-alpha-D-galactose <=> UDP-glucose. UDP-glucose <=> UDP-alpha-D-galactose (R00291, EC 5.1.3.2). Catalysed by UDP-glucose 4-epimerase: galE (NRE15_13320).

## Fatty acid biosynthesis, initiation (module M00082, complete in this genome)
1) Acetyl-CoA <=> Malonyl-CoA. ATP + Acetyl-CoA + HCO3- <=> ADP + Orthophosphate + Malonyl-CoA (R00742, EC 6.4.1.2). Catalysed by acetyl-CoA carboxylase, biotin carboxylase subunit: accC (NRE15_00955); acetyl-CoA carboxylase carboxyl transferase subunit alpha: NRE15_00965; acetyl-CoA carboxylase carboxyl transferase subunit beta: accD (NRE15_00960); acetyl-CoA carboxylase biotin carboxyl carrier protein: accB (NRE15_00945).
2) Malonyl-CoA <=> Malonyl-[acyl-carrier protein]. Malonyl-CoA + Acyl-carrier protein <=> CoA + Malonyl-[acyl-carrier protein] (R01626, EC 2.3.1.39). Catalysed by [acyl-carrier-protein] S-malonyltransferase: NRE15_00930.
3) From the substrate of step 1: Acetyl-CoA <=> Acetyl-[acyl-carrier protein]. Reaction R01624. No gene is listed for this step.
